# Benzoate degradation - Porphyrobacter sp. YT40
KEGG pathway pot00362
Organism: Porphyrobacter sp. YT40 (Prokaryotes > Bacteria > Alphaproteobacteria > Porphyrobacter)
Derived from the reference map by orthology, which does not show that the pathway is active here.
Class: Metabolism > Xenobiotics biodegradation and metabolism

[Reactions]
- Cyclohexane-1-carboxylate => trans-4-Hydroxycyclohexanecarboxylate. Cyclohexane-1-carboxylate + 2 Reduced ferredoxin + Oxygen + 2 H+ <=> trans-4-Hydroxycyclohexanecarboxylate + 2 Oxidized ferredoxin + H2O (R13327, EC 1.14.15.40). Catalysed by 3-phenylpropionate/trans-cinnamate dioxygenase ferredoxin reductase component: E2E27_02890; ferredoxin, 2Fe-2S: E2E27_04765, E2E27_15630, E2E27_18210.
- 2-Hydroxy-2,4-pentadienoate => 4-Hydroxy-2-oxopentanoate. 2-Hydroxy-2,4-pentadienoate + H2O <=> 4-Hydroxy-2-oxopentanoate (R02601, EC 4.2.1.80). Catalysed by 2-keto-4-pentenoate hydratase: E2E27_02070.
- 3-Oxoadipyl-CoA => Succinyl-CoA + Acetyl-CoA. Succinyl-CoA + Acetyl-CoA <=> CoA + 3-Oxoadipyl-CoA (R00829, EC 2.3.1.16). Catalysed by acetyl-CoA acyltransferase: E2E27_10290, E2E27_15890.
- 3,4-Dihydroxybenzoate => 4-Carboxy-2-hydroxymuconate semialdehyde. 3,4-Dihydroxybenzoate + Oxygen <=> 4-Carboxy-2-hydroxymuconate semialdehyde (R01632, EC 1.13.11.8). Catalysed by protocatechuate 4,5-dioxygenase, alpha chain: ligA (E2E27_18120); protocatechuate 4,5-dioxygenase, beta chain: E2E27_18125.
- Parapyruvate => Pyruvate. Parapyruvate <=> 2 Pyruvate (R00008, EC 4.1.3.17). Catalysed by 4-hydroxy-4-methyl-2-oxoglutarate aldolase: ligK (E2E27_18095).
- Pimeloyl-CoA => 6-Carboxyhex-2-enoyl-CoA. Pimeloyl-CoA + NAD+ <=> 6-Carboxyhex-2-enoyl-CoA + NADH + H+ (R05311, EC 1.3.1.62). Catalysed by pimeloyl-CoA dehydrogenase large subunit: E2E27_16225; pimeloyl-CoA dehydrogenase small subunit: E2E27_16220.
- 3-Oxopimeloyl-CoA => Glutaryl-CoA. 3-Oxopimeloyl-CoA + CoA <=> Glutaryl-CoA + Acetyl-CoA (R05586, EC 2.3.1.16). Catalysed by acetyl-CoA acyltransferase: E2E27_10290, E2E27_15890.
- Crotonoyl-CoA => (S)-3-Hydroxybutanoyl-CoA. (S)-3-Hydroxybutanoyl-CoA <=> Crotonoyl-CoA + H2O (R03026, EC 4.2.1.17). Catalysed by enoyl-CoA hydratase: E2E27_01480.
- (S)-3-Hydroxybutanoyl-CoA => Acetoacetyl-CoA. (S)-3-Hydroxybutanoyl-CoA + NADP+ <=> Acetoacetyl-CoA + NADPH + H+ (R01976, EC 1.1.1.157). Catalysed by 3-hydroxybutyryl-CoA dehydrogenase: E2E27_02450.
- Acetoacetyl-CoA => Acetyl-CoA. 2 Acetyl-CoA <=> CoA + Acetoacetyl-CoA (R00238, EC 2.3.1.16, 2.3.1.9). Catalysed by acetyl-CoA C-acetyltransferase: E2E27_10290, E2E27_15890, E2E27_01140, E2E27_01145, E2E27_01890, E2E27_10865.
- 2-Pyrone-4,6-dicarboxylate => (1E)-4-Oxobut-1-ene-1,2,4-tricarboxylate. 2-Pyrone-4,6-dicarboxylate + H2O <=> (1E)-4-Oxobut-1-ene-1,2,4-tricarboxylate (R04277, EC 3.1.1.57). Catalysed by 2-pyrone-4,6-dicarboxylate lactonase: E2E27_18085.
- (1E)-4-Oxobut-1-ene-1,2,4-tricarboxylate => 4-Carboxy-4-hydroxy-2-oxoadipate. 4-Carboxy-4-hydroxy-2-oxoadipate <=> (1E)-4-Oxobut-1-ene-1,2,4-tricarboxylate + H2O (R04478, EC 4.2.1.83). Catalysed by 4-oxalmesaconate hydratase: E2E27_18110.
- 4-Carboxy-4-hydroxy-2-oxoadipate <=> Oxaloacetate + Pyruvate (R00350, EC 4.1.3.17). Catalysed by 4-hydroxy-4-methyl-2-oxoglutarate aldolase: ligK.
- (1E)-4-Oxobut-1-ene-1,2,4-tricarboxylate <=> (1E,3E)-4-Hydroxybuta-1,3-diene-1,2,4-tricarboxylate (R07839, EC 5.3.2.8). Catalysed by 4-oxalomesaconate tautomerase: E2E27_18090.
